54005.7 (emmamglass/ProbioticsAndWomensHealth): Citrate cycle (TCA cycle)
Organism: Peptoniphilus harei
3 reactions and 6 genes.
The model file names no subsystems; reactions are grouped by the subsystem or pathway that their identifiers have in BiGG, VMH, KEGG or MetaCyc, so a group may be only a fragment of its pathway.
The model names genes by KEGG entries, such as lae:LBAT_0816. These are probably homologs, not this organism's own genes.

reaction | equation | compartment | EC | gene rule | PMID
Complex_II | Q + Succinate <=> QH2 + Fumarate | cytosol | 1.3.5.1 | lae:LBAT_0816 or caba:SBC2_75270 or cpy:Cphy_3299 | -
Fumarate Hydratase | L-Malate <=> H2O + Fumarate | cytosol | 4.2.1.2 | ccv:CCV52592_0433 | -
Pyruvic Carboxylase | ATP + Pyruvate + H2CO3 => Oxaloacetate + ADP + Phosphate + H+ | cytosol | 6.4.1.1 | rci:RCIX749 or phar:NCTC13077_00235 | -